Vitamin B6 metabolism in Acinetobacter baumannii strain 470.2423
Subsystem of iCN718 strain model 470.2423, a genome-scale metabolic model of Acinetobacter baumannii strain 470.2423. It holds 11 reactions and 7 genes.

1. Erythrose 4-phosphate dehydrogenase, EC 1.2.1.72
   D-Erythrose 4-phosphate + H2O + NAD+ <=> 4-Phospho-D-erythronate + 2 H+ + NADH  (cytosol)
   Genes: ABAYE2594

2. Erythronate 4-phosphate (4per) dehydrogenase, EC 1.1.1.290
   4-Phospho-D-erythronate + NAD+ <=> H+ + NADH + 2-Oxo-3-hydroxy-4-phosphobutanoate  (cytosol)
   Genes: ABAYE0853

3. O-Phospho-4-hydroxy-L-threonine:2-oxoglutarate aminotransferase, EC 2.6.1.52
   L-Glutamate + 2-Oxo-3-hydroxy-4-phosphobutanoate <=> 2-Oxoglutarate + O-Phospho-4-hydroxy-L-threonine  (cytosol)
   Genes: ABAYE0877

4. 4-Hydroxy-L-threonine synthase, EC 4.2.3, 4.2.3.1
   H2O + O-Phospho-4-hydroxy-L-threonine => 4-Hydroxy-L-threonine + Phosphate  (cytosol)
   Genes: ABAYE3531

5. HT44D
   H+ + NAD+ + O-Phospho-4-hydroxy-L-threonine => 3-Amino-2-oxopropyl phosphate + CO2 + NADH  (cytosol)
   Genes: ABAYE0489

6. P5PSDP
   3-Amino-2-oxopropyl phosphate + 1-deoxy-D-xylulose 5-phosphate + NAD+ => CO2 + 2 H2O + H+ + NADH + Pyridoxine 5'-phosphate + Phosphate  (cytosol)
   Genes: ABAYE0945

7. Pyridoxine 5'-phosphate oxidase, EC 1.4.3.5
   O2 + Pyridoxine 5'-phosphate => Hydrogen peroxide + Pyridoxal 5'-phosphate  (cytosol)
   Genes: ABAYE0168

8. Pyridoxal 5-phosphate phosphatase, EC 3.1.3.74
   H2O + Pyridoxal 5'-phosphate => Phosphate + Pyridoxal  (cytosol)

9. Pyridoxine oxidase, EC 1.1.3.12, 1.4.3.5
   O2 + Pyridoxine <=> Hydrogen peroxide + Pyridoxal  (cytosol)
   Genes: ABAYE0168

10. Pyridoxal oxidase, EC 1.4.3.5
   2 H2O + Ammonium + 0.5 O2 + Pyridoxal <=> 2 Hydrogen peroxide + Pyridoxamine  (cytosol)
   Genes: ABAYE0168

11. Pyridoxamine 5'-phosphate oxidase, EC 1.4.3.5
   H2O + O2 + Pyridoxamine 5'-phosphate => Hydrogen peroxide + Ammonium + Pyridoxal 5'-phosphate  (cytosol)
   Genes: ABAYE0168